Cysteine and methionine metabolism - Shewanella sp. Arc9-LZ
KEGG pathway shea00270
Organism: Shewanella sp. Arc9-LZ (Prokaryotes > Bacteria > other Gammaproteobacteria > Shewanella)
Projected from a reference pathway through KEGG orthologs, so not all of it need apply to this organism.
Class: Metabolism > Amino acid metabolism

Cysteine and methionine are sulfur-containing amino acids. Cysteine is synthesized from serine through different pathways in different organism groups. In bacteria and plants, cysteine is converted from serine (via acetylserine) by transfer of hydrogen sulfide. In animals, methionine-derived homocysteine is used as sulfur source and its condensation product with serine (cystathionine) is converted to cysteine. Cysteine is metabolized to pyruvate in multiple routes. Methionine is an essential amino acid, which animals cannot synthesize. In bacteria and plants, methionine is synthesized from aspartate. S-Adenosylmethionine (SAM), synthesized from methionine and ATP, is a methyl group donor in many important transfer reactions including DNA methylation for regulation of gene expression. SAM may also be used to regenerate methionine in the methionine salvage pathway.

Methionine biosynthesis, aspartate => homoserine => methionine (module M00017, complete in this genome):
1. L-Aspartate => 4-Phospho-L-aspartate. ATP + L-Aspartate <=> ADP + 4-Phospho-L-aspartate (R00480, EC 2.7.2.4). Catalysed by aspartate kinase: lysC (GUY17_02920); bifunctional aspartokinase / homoserine dehydrogenase 1: thrA (GUY17_15580); bifunctional aspartokinase / homoserine dehydrogenase 2: GUY17_18380.
2. 4-Phospho-L-aspartate => L-Aspartate 4-semialdehyde. L-Aspartate 4-semialdehyde + Orthophosphate + NADP+ <=> 4-Phospho-L-aspartate + NADPH + H+ (R02291, EC 1.2.1.11). Catalysed by aspartate-semialdehyde dehydrogenase: GUY17_13500.
3. L-Aspartate 4-semialdehyde <=> L-Homoserine. L-Homoserine + NAD+ <=> L-Aspartate 4-semialdehyde + NADH + H+ (R01773, EC 1.1.1.3). Catalysed by bifunctional aspartokinase / homoserine dehydrogenase 1: thrA; bifunctional aspartokinase / homoserine dehydrogenase 2: GUY17_18380. Alternatively: L-Homoserine + NADP+ <=> L-Aspartate 4-semialdehyde + NADPH + H+ (R01775, EC 1.1.1.3). Catalysed by bifunctional aspartokinase / homoserine dehydrogenase 1: thrA; bifunctional aspartokinase / homoserine dehydrogenase 2: GUY17_18380.
4. L-Homoserine <=> O-Succinyl-L-homoserine. Succinyl-CoA + L-Homoserine <=> CoA + O-Succinyl-L-homoserine (R01777, EC 2.3.1.46). Catalysed by homoserine O-succinyltransferase/O-acetyltransferase: metA (GUY17_13685).
5. O-Succinyl-L-homoserine => L-Cystathionine. O-Succinyl-L-homoserine + L-Cysteine <=> L-Cystathionine + Succinate (R03260, EC 2.5.1.48). Catalysed by cystathionine gamma-synthase: metB (GUY17_18385).
6. From the product of step 3: L-Homoserine => O-Phospho-L-homoserine. ATP + L-Homoserine <=> ADP + O-Phospho-L-homoserine (R01771, EC 2.7.1.39). Catalysed by homoserine kinase: thrB (GUY17_15575).
7. O-Phospho-L-homoserine => L-Cystathionine. Reaction R13363. No gene is listed for this step.
8. L-Cystathionine => L-Homocysteine. L-Cystathionine + H2O <=> L-Homocysteine + Ammonia + Pyruvate (R01286, EC 4.4.1.13). Catalysed by cysteine-S-conjugate beta-lyase: GUY17_08450; cysteine-S-conjugate beta-lyase: GUY17_18150.
9. L-Homocysteine => L-Methionine. 5-Methyltetrahydrofolate + L-Homocysteine <=> Tetrahydrofolate + L-Methionine (R00946, EC 2.1.1.13). Catalysed by 5-methyltetrahydrofolate--homocysteine methyltransferase: metH (GUY17_04735). Alternatively: 5-Methyltetrahydropteroyltri-L-glutamate + L-Homocysteine <=> Tetrahydropteroyltri-L-glutamate + L-Methionine (R04405, EC 2.1.1.14). Catalysed by 5-methyltetrahydropteroyltriglutamate--homocysteine methyltransferase: metE (GUY17_04520).

Cysteine biosynthesis, serine => cysteine (module M00021, complete in this genome):
1. L-Serine <=> O-Acetyl-L-serine. L-Serine + Acetyl-CoA <=> O-Acetyl-L-serine + CoA (R00586, EC 2.3.1.30). Catalysed by serine O-acetyltransferase: cysE (GUY17_07945).
2. O-Acetyl-L-serine + Hydrogen sulfide => L-Cysteine. O-Acetyl-L-serine + Hydrogen sulfide <=> L-Cysteine + Acetate (R00897, EC 2.5.1.47). Catalysed by cysteine synthase: GUY17_09855.

Methionine salvage pathway (module M00034, partly present):
1. L-Methionine => S-Adenosyl-L-methionine. Orthophosphate + Diphosphate + S-Adenosyl-L-methionine <=> ATP + L-Methionine + H2O (R00177, EC 2.5.1.6). Catalysed by S-adenosylmethionine synthetase: GUY17_17120.
2. S-Adenosyl-L-methionine => S-Adenosylmethioninamine. S-Adenosyl-L-methionine + H+ <=> S-Adenosylmethioninamine + CO2 (R00178, EC 4.1.1.50). Catalysed by S-adenosylmethionine decarboxylase: GUY17_08880.
3. S-Adenosylmethioninamine => 5'-Methylthioadenosine. S-Adenosylmethioninamine + Putrescine <=> 5'-Methylthioadenosine + Spermidine (R01920, EC 2.5.1.16). Catalysed by spermidine synthase: GUY17_17400.
4. 5'-Methylthioadenosine => 5-Methylthio-D-ribose. 5'-Methylthioadenosine + H2O <=> Adenine + 5-Methylthio-D-ribose (R01401, EC 3.2.2.9). Catalysed by adenosylhomocysteine nucleosidase: GUY17_15875.
5. 5-Methylthio-D-ribose => S-Methyl-5-thio-D-ribose 1-phosphate. Reaction R04143. No gene is listed for this step.
* Alternative to steps 4-5: 5'-Methylthioadenosine => S-Methyl-5-thio-D-ribose 1-phosphate. 5'-Methylthioadenosine + Orthophosphate <=> Adenine + S-Methyl-5-thio-D-ribose 1-phosphate (R01402, EC 2.4.2.28). Catalysed by purine-nucleoside/S-methyl-5'-thioadenosine phosphorylase / adenosine deaminase: pgeF (GUY17_16875).
6. S-Methyl-5-thio-D-ribose 1-phosphate => S-Methyl-5-thio-D-ribulose 1-phosphate. Reaction R04420. No gene is listed for this step.
7. S-Methyl-5-thio-D-ribulose 1-phosphate => 2,3-Diketo-5-methylthiopentyl-1-phosphate. Reaction R07392. No gene is listed for this step.
8. 2,3-Diketo-5-methylthiopentyl-1-phosphate => 2-Hydroxy-3-keto-5-methylthiopentenyl-1-phosphate. Reaction R07393. No gene is listed for this step.
9. 2-Hydroxy-3-keto-5-methylthiopentenyl-1-phosphate => 1,2-Dihydroxy-5-(methylthio)pent-1-en-3-one. Reaction R07394. No gene is listed for this step.
* Alternative to steps 8-9: 2,3-Diketo-5-methylthiopentyl-1-phosphate => 1,2-Dihydroxy-5-(methylthio)pent-1-en-3-one. 2,3-Diketo-5-methylthiopentyl-1-phosphate + H2O <=> 1,2-Dihydroxy-5-(methylthio)pent-1-en-3-one + Orthophosphate (R07395, EC 3.1.3.77). Catalysed by enolase-phosphatase E1: mtnC (GUY17_20485).
10. 1,2-Dihydroxy-5-(methylthio)pent-1-en-3-one => 4-Methylthio-2-oxobutanoic acid. Reaction R07364. No gene is listed for this step.
11. 4-Methylthio-2-oxobutanoic acid => L-Methionine. 4-Methylthio-2-oxobutanoic acid + L-Glutamate <=> L-Methionine + 2-Oxoglutarate (R07396, EC 2.6.1.57). Catalysed by aromatic-amino-acid transaminase: GUY17_10640.

Cysteine biosynthesis, methionine => cysteine (module M00609, partly present):
1. L-Methionine => S-Adenosyl-L-methionine. Reaction R00177 (GUY17_17120), as in step 1 of module M00034.
2. S-Adenosyl-L-methionine => S-Adenosyl-L-homocysteine. Reaction R10404. No gene is listed for this step.
3. S-Adenosyl-L-homocysteine => S-Ribosyl-L-homocysteine. S-Adenosyl-L-homocysteine + H2O <=> S-Ribosyl-L-homocysteine + Adenine (R00194, EC 3.2.2.9). Catalysed by adenosylhomocysteine nucleosidase: GUY17_15875.
4. S-Ribosyl-L-homocysteine => L-Homocysteine. S-Ribosyl-L-homocysteine <=> (S)-4,5-Dihydroxypentane-2,3-dione + L-Homocysteine (R01291, EC 4.4.1.21). Catalysed by S-ribosylhomocysteine lyase: luxS (GUY17_05135).
5. L-Homocysteine => L-Cystathionine. Reaction R10305. No gene is listed for this step.
6. L-Cystathionine <=> L-Cysteine. Reaction R01001. No gene is listed for this step.

Further reactions:
* L-Methionine => Methanethiol. L-Methionine + H2O <=> Methanethiol + Ammonia + 2-Oxobutanoate (R00654, EC 4.4.1.11). Catalysed by methionine-gamma-lyase: megL (GUY17_13520).
* Methanethiol => L-Methionine. O-Acetyl-L-homoserine + Methanethiol <=> L-Methionine + Acetate (R00651, EC 2.5.1.49). Catalysed by O-acetylhomoserine (thiol)-lyase: GUY17_03805.
* L-Homoserine => O-Acetyl-L-homoserine. Acetyl-CoA + L-Homoserine <=> CoA + O-Acetyl-L-homoserine (R01776, EC 2.3.1.31). Catalysed by homoserine O-succinyltransferase/O-acetyltransferase: metA.
* O-Acetyl-L-homoserine => L-Homocysteine. O-Acetyl-L-homoserine + Hydrogen sulfide <=> L-Homocysteine + Acetate (R01287, EC 2.5.1.49). Catalysed by O-acetylhomoserine (thiol)-lyase: GUY17_03805.
* O-Acetyl-L-homoserine => L-Homocysteine. O-Acetyl-L-homoserine + Thiosulfate + Thioredoxin + H+ <=> L-Homocysteine + Sulfite + Thioredoxin disulfide + Acetate (R02026). Catalysed by cystathionine gamma-synthase: metB; O-acetylhomoserine (thiol)-lyase: GUY17_03805.
* O-Acetyl-L-homoserine => L-Cystathionine. O-Acetyl-L-homoserine + L-Cysteine <=> L-Cystathionine + Acetate (R03217, EC 2.5.1.48). Catalysed by cystathionine gamma-synthase: metB.
* O-Succinyl-L-homoserine => 2-Oxobutanoate. O-Succinyl-L-homoserine + H2O <=> 2-Oxobutanoate + Succinate + Ammonia (R00999, EC 2.5.1.48). Catalysed by cystathionine gamma-synthase: metB.
* 2-Oxobutanoate <=> (S)-2-Aminobutanoate. (S)-2-Aminobutanoate + 2-Oxoglutarate <=> 2-Oxobutanoate + L-Glutamate (R10991, EC 2.6.1.42). Catalysed by branched-chain amino acid aminotransferase: GUY17_02165.
* (S)-2-Aminobutanoate => gamma-L-Glutamyl-L-2-aminobutyrate. ATP + L-Glutamate + (S)-2-Aminobutanoate <=> ADP + Orthophosphate + gamma-L-Glutamyl-L-2-aminobutyrate (R10993, EC 6.3.2.2). Catalysed by glutamate---cysteine ligase: GUY17_05780.
* gamma-L-Glutamyl-L-2-aminobutyrate => Ophthalmate. ATP + gamma-L-Glutamyl-L-2-aminobutyrate + Glycine <=> ADP + Orthophosphate + Ophthalmate (R10994, EC 6.3.2.3). Catalysed by glutathione synthase: gshB (GUY17_02955).
* O-Succinyl-L-homoserine => L-Homocysteine. O-Succinyl-L-homoserine + Hydrogen sulfide <=> L-Homocysteine + Succinate (R01288, EC 2.5.1.48). Catalysed by cystathionine gamma-synthase: metB.
* L-Cysteine <=> Pyruvate. L-Cysteine + H2O <=> Hydrogen sulfide + Pyruvate + Ammonia (R00782, EC 4.4.1.13). Catalysed by cysteine-S-conjugate beta-lyase: GUY17_08450; cysteine-S-conjugate beta-lyase: GUY17_18150.
* 3-Sulfino-L-alanine => 3-Sulfinylpyruvate. 3-Sulfino-L-alanine + 2-Oxoglutarate <=> 3-Sulfinylpyruvate + L-Glutamate (R02619, EC 2.6.1.1). Catalysed by aspartate aminotransferase: GUY17_11325.
* Mercaptopyruvate => Pyruvate. Mercaptopyruvate + Thioredoxin <=> Hydrogen sulfide + Pyruvate + Thioredoxin disulfide (R03105, EC 2.8.1.2). Catalysed by thiosulfate/3-mercaptopyruvate sulfurtransferase: GUY17_16120.
* L-Cysteine <=> Mercaptopyruvate. L-Cysteine + 2-Oxoglutarate <=> Mercaptopyruvate + Glutamate (R00896, EC 2.6.1.1). Catalysed by aspartate aminotransferase: GUY17_11325.
* L-Cysteate <=> 3-Sulfopyruvate. L-Cysteate + 2-Oxoglutarate <=> 3-Sulfopyruvate + L-Glutamate (R02433, EC 2.6.1.1). Catalysed by aspartate aminotransferase: GUY17_11325.
* L-Cysteine <=> D-Cysteine (R00903, EC 5.1.1.10). Catalysed by amino-acid racemase: GUY17_09955.
* L-Cystine => Thiocysteine. L-Cystine + H2O <=> Pyruvate + Ammonia + Thiocysteine (R02408, EC 4.4.1.13). Catalysed by cysteine-S-conjugate beta-lyase: GUY17_08450; cysteine-S-conjugate beta-lyase: GUY17_18150.
* L-Serine => Dehydroalanine. L-Serine <=> Dehydroalanine + H2O (R00590, EC 4.3.1.17). Catalysed by L-serine dehydratase: GUY17_12715, GUY17_16775.
* O-Phospho-L-serine <=> 3-Phosphonooxypyruvate. O-Phospho-L-serine + 2-Oxoglutarate <=> 3-Phosphonooxypyruvate + L-Glutamate (R04173, EC 2.6.1.52). Catalysed by phosphoserine aminotransferase: serC (GUY17_11340).
* 3-Phosphonooxypyruvate <=> 3-Phospho-D-glycerate. 3-Phospho-D-glycerate + NAD+ <=> 3-Phosphonooxypyruvate + NADH + H+ (R01513, EC 1.1.1.95). Catalysed by D-3-phosphoglycerate dehydrogenase / 2-oxoglutarate reductase: serA (GUY17_03065).
* O-Phospho-L-serine => L-Cysteine. O-Phospho-L-serine + Hydrogen sulfide <=> L-Cysteine + Orthophosphate (R07274, EC 2.5.1.47). Catalysed by cysteine synthase: GUY17_09855.
* L-Methionine S-oxide => L-Methionine. L-Methionine + Thioredoxin disulfide + H2O <=> L-Methionine S-oxide + Thioredoxin (R02025, EC 1.8.4.14). Catalysed by L-methionine (R)-S-oxide reductase: GUY17_11930.
* (2R)-3-Sulfolactate <=> 3-Sulfopyruvate. (2R)-3-Sulfolactate + NAD+ <=> 3-Sulfopyruvate + NADH + H+ (R07136, EC 1.1.1.37). Catalysed by malate dehydrogenase: mdh (GUY17_03740).

Other genes on the map:
* cysK (GUY17_07735): (GenBank) cysteine synthase

Modules complete in this genome:
* Cysteine biosynthesis, serine => cysteine (M00021)
* Methionine biosynthesis, aspartate => homoserine => methionine (M00017)
